Cell Envelope Biosynthesis in Bacteroides graminisolvens DSM 19988 JCM 15093
Subsystem of EMBL GEMs Bacteroides graminisolvens DSM 19988 JCM 15093, a genome-scale metabolic model of Bacteroides graminisolvens DSM 19988 JCM 15093. It holds 119 reactions and 33 genes.
The model file names no subsystems; reactions are grouped by the subsystem or pathway that their identifiers have in BiGG, VMH, KEGG or MetaCyc, so a group may be only a fragment of its pathway.

1. 3-oxoacyl-[acyl-carrier-protein] reductase (n-C4:0), EC 1.1.1.100
   Acetoacetyl-ACP + H+ + NADPH <=> (3R)-3-Hydroxyacyl-[acyl-carrier protein] + NADP+  (cytosol)
   Genes: WP_024995451.1 or WP_024997304.1 or WP_081698279.1

2. 3-hydroxyacyl-[acyl-carrier-protein] dehydratase (n-C4:0), EC 4.2.1.58
   (3R)-3-Hydroxyacyl-[acyl-carrier protein] => But-2-enoyl-[acyl-carrier protein] + H2O  (cytosol)
   Genes: WP_024997436.1

3. Enoyl-[acyl-carrier-protein] reductase (NADH) (n-C4:0), EC 2.3.1.-
   But-2-enoyl-[acyl-carrier protein] + H+ + NADH => Butyryl-ACP (n-C4:0ACP) + NAD+  (cytosol)
   Genes: WP_027317840.1 or WP_027317914.1

4. 3-oxoacyl-[acyl-carrier-protein] synthase (n-C6:0), EC 2.3.1.86
   Butyryl-ACP (n-C4:0ACP) + H+ + Malonyl-[acyl-carrier protein] => 3-Oxohexanoyl-[acyl-carrier protein] + Acyl carrier protein + CO2  (cytosol)
   Genes: WP_024995437.1 or WP_024997438.1 or WP_024997564.1

5. 3-oxoacyl-[acyl-carrier-protein] reductase (n-C6:0), EC 2.3.1.86
   3-Oxohexanoyl-[acyl-carrier protein] + H+ + NADPH <=> (R)-3-Hydroxyhexanoyl-[acyl-carrier protein] + NADP+  (cytosol)
   Genes: WP_024995451.1 or WP_024997304.1 or WP_081698279.1

6. 3-hydroxyacyl-[acyl-carrier-protein] dehydratase (n-C6:0), EC 4.2.1.59
   (R)-3-Hydroxyhexanoyl-[acyl-carrier protein] => H2O + Trans-Hex-2-enoyl-[acyl-carrier protein]  (cytosol)
   Genes: WP_024997436.1

7. Enoyl-[acyl-carrier-protein] reductase (NADH) (n-C6:0), EC 2.3.1.-
   H+ + NADH + Trans-Hex-2-enoyl-[acyl-carrier protein] => Hexanoyl-ACP (n-C6:0ACP) + NAD+  (cytosol)
   Genes: WP_027317840.1 or WP_027317914.1

8. 3-oxoacyl-[acyl-carrier-protein] synthase (n-C8:0), EC 2.3.1.86
   H+ + Hexanoyl-ACP (n-C6:0ACP) + Malonyl-[acyl-carrier protein] => 3-Oxooctanoyl-[acyl-carrier protein] + Acyl carrier protein + CO2  (cytosol)
   Genes: WP_024995437.1 or WP_024997438.1 or WP_024997564.1

9. 3-oxoacyl-[acyl-carrier-protein] reductase (n-C8:0), EC 2.3.1.86
   3-Oxooctanoyl-[acyl-carrier protein] + H+ + NADPH <=> (R)-3-Hydroxyoctanoyl-[acyl-carrier protein] + NADP+  (cytosol)
   Genes: WP_024995451.1 or WP_024997304.1 or WP_081698279.1

10. 3-hydroxyacyl-[acyl-carrier-protein] dehydratase (n-C8:0), EC 4.2.1.59
   (R)-3-Hydroxyoctanoyl-[acyl-carrier protein] => H2O + Trans-Oct-2-enoyl-[acyl-carrier protein]  (cytosol)
   Genes: WP_024997436.1

11. Enoyl-[acyl-carrier-protein] reductase (NADH) (n-C8:0), EC 2.3.1.-
   H+ + NADH + Trans-Oct-2-enoyl-[acyl-carrier protein] => NAD+ + Octanoyl-ACP (n-C8:0ACP)  (cytosol)
   Genes: WP_027317840.1 or WP_027317914.1

12. 3-oxoacyl-[acyl-carrier-protein] synthase (n-C10:0), EC 2.3.1.86
   H+ + Malonyl-[acyl-carrier protein] + Octanoyl-ACP (n-C8:0ACP) => 3-Oxodecanoyl-[acyl-carrier protein] + Acyl carrier protein + CO2  (cytosol)
   Genes: WP_024995437.1 or WP_024997438.1 or WP_024997564.1

13. 3-oxoacyl-[acyl-carrier-protein] reductase (n-C10:0), EC 2.3.1.86
   3-Oxodecanoyl-[acyl-carrier protein] + H+ + NADPH <=> (R)-3-Hydroxydecanoyl-[acyl-carrier protein] + NADP+  (cytosol)
   Genes: WP_024995451.1 or WP_024997304.1 or WP_081698279.1

14. 3-hydroxyacyl-[acyl-carrier-protein] dehydratase (n-C10:0), EC 4.2.1.59
   (R)-3-Hydroxydecanoyl-[acyl-carrier protein] => H2O + Trans-Dec-2-enoyl-[acyl-carrier protein]  (cytosol)
   Genes: WP_024997436.1

15. Enoyl-[acyl-carrier-protein] reductase (NADH) (n-C10:0), EC 2.3.1.-
   H+ + NADH + Trans-Dec-2-enoyl-[acyl-carrier protein] => Decanoyl-ACP (n-C10:0ACP) + NAD+  (cytosol)
   Genes: WP_027317840.1 or WP_027317914.1

16. 3-oxoacyl-[acyl-carrier-protein] synthase (n-C12:0), EC 2.3.1.86
   Decanoyl-ACP (n-C10:0ACP) + H+ + Malonyl-[acyl-carrier protein] => 3-Oxododecanoyl-[acyl-carrier protein] + Acyl carrier protein + CO2  (cytosol)
   Genes: WP_024995437.1 or WP_024997438.1 or WP_024997564.1

17. 3-oxoacyl-[acyl-carrier-protein] reductase (n-C12:0), EC 2.3.1.86
   3-Oxododecanoyl-[acyl-carrier protein] + H+ + NADPH <=> (R)-3-Hydroxydodecanoyl-[acyl-carrier protein] + NADP+  (cytosol)
   Genes: WP_024995451.1 or WP_024997304.1 or WP_081698279.1

18. 3-hydroxyacyl-[acyl-carrier-protein] dehydratase (n-C12:0), EC 4.2.1.59
   (R)-3-Hydroxydodecanoyl-[acyl-carrier protein] => H2O + Trans-Dodec-2-enoyl-[acyl-carrier protein]  (cytosol)
   Genes: WP_024997436.1

19. Enoyl-[acyl-carrier-protein] reductase (NADH) (n-C12:0), EC 2.3.1.-
   H+ + NADH + Trans-Dodec-2-enoyl-[acyl-carrier protein] => Dodecanoyl-ACP (n-C12:0ACP) + NAD+  (cytosol)
   Genes: WP_027317840.1 or WP_027317914.1

20. 3-oxoacyl-[acyl-carrier-protein] synthase (n-C14:0), EC 2.3.1.86
   Dodecanoyl-ACP (n-C12:0ACP) + H+ + Malonyl-[acyl-carrier protein] => 3-Oxotetradecanoyl-[acyl-carrier protein] + Acyl carrier protein + CO2  (cytosol)
   Genes: WP_024995437.1 or WP_024997438.1 or WP_024997564.1

21. 3-oxoacyl-[acyl-carrier-protein] reductase (n-C14:0), EC 2.3.1.86
   3-Oxotetradecanoyl-[acyl-carrier protein] + H+ + NADPH <=> (R)-3-Hydroxytetradecanoyl-[acyl-carrier protein] + NADP+  (cytosol)
   Genes: WP_024995451.1 or WP_024997304.1 or WP_081698279.1

22. 3-hydroxyacyl-[acyl-carrier-protein] dehydratase (n-C14:0), EC 4.2.1.59
   (R)-3-Hydroxytetradecanoyl-[acyl-carrier protein] => H2O + Trans-Tetradec-2-enoyl-[acyl-carrier protein]  (cytosol)
   Genes: WP_024997436.1

23. Enoyl-[acyl-carrier-protein] reductase (NADH) (n-C14:0), EC 2.3.1.-
   H+ + NADH + Trans-Tetradec-2-enoyl-[acyl-carrier protein] => Myristoyl-ACP (n-C14:0ACP) + NAD+  (cytosol)
   Genes: WP_027317840.1 or WP_027317914.1

24. 3-oxoacyl-[acyl-carrier-protein] synthase (n-C16:0), EC 2.3.1.86
   H+ + Malonyl-[acyl-carrier protein] + Myristoyl-ACP (n-C14:0ACP) => 3-Oxohexadecanoyl-[acyl-carrier protein] + Acyl carrier protein + CO2  (cytosol)
   Genes: WP_024995437.1 or WP_024997438.1 or WP_024997564.1

25. 3-oxoacyl-[acyl-carrier-protein] reductase (n-C16:0), EC 2.3.1.86
   3-Oxohexadecanoyl-[acyl-carrier protein] + H+ + NADPH <=> R-3-hydroxypalmitoyl-[acyl-carrier protein] + NADP+  (cytosol)
   Genes: WP_024995451.1 or WP_024997304.1 or WP_081698279.1

26. 3-hydroxyacyl-[acyl-carrier-protein] dehydratase (n-C16:0), EC 4.2.1.59
   R-3-hydroxypalmitoyl-[acyl-carrier protein] => H2O + Trans-Hexadec-2-enoyl-[acyl-carrier protein]  (cytosol)
   Genes: WP_024997436.1

27. Enoyl-[acyl-carrier-protein] reductase (NADH) (n-C16:0), EC 1.3.1.9
   H+ + NADH + Trans-Hexadec-2-enoyl-[acyl-carrier protein] => NAD+ + Palmitoyl-ACP (n-C16:0ACP)  (cytosol)
   Genes: WP_027317840.1 or WP_027317914.1

28. 3-oxoacyl-[acyl-carrier-protein] synthase (n-C18:0), EC 2.3.1.41
   H+ + Malonyl-[acyl-carrier protein] + Palmitoyl-ACP (n-C16:0ACP) => 3-Oxooctadecanoyl-[acyl-carrier protein] + Acyl carrier protein + CO2  (cytosol)
   Genes: WP_024995437.1 or WP_024997438.1 or WP_024997564.1

29. 3-oxoacyl-[acyl-carrier-protein] reductase (n-C18:0), EC 1.1.1.100
   3-Oxooctadecanoyl-[acyl-carrier protein] + H+ + NADPH <=> (R)-3-Hydroxyoctadecanoyl-[acyl-carrier protein] + NADP+  (cytosol)
   Genes: WP_024995451.1 or WP_024997304.1 or WP_081698279.1

30. 3-hydroxyacyl-[acyl-carrier-protein] dehydratase (n-C18:0), EC 4.2.1.61
   (R)-3-Hydroxyoctadecanoyl-[acyl-carrier protein] => H2O + Trans-octadec-2-enoyl-[acyl-carrier protein]  (cytosol)
   Genes: WP_024997436.1

31. Enoyl-[acyl-carrier-protein] reductase (NADH) (n-C18:0), EC 1.3.1.9
   H+ + NADH + Trans-octadec-2-enoyl-[acyl-carrier protein] => NAD+ + Octadecanoyl-ACP (n-C18:0ACP)  (cytosol)
   Genes: WP_027317840.1 or WP_027317914.1

32. Enoyl-[acyl-carrier-protein] reductase (NADPH) (n-C18:0), EC 1.3.1.10
   H+ + NADPH + Trans-octadec-2-enoyl-[acyl-carrier protein] => NADP+ + Octadecanoyl-ACP (n-C18:0ACP)  (cytosol)
   Genes: WP_027317840.1

33. Acyl-[acyl-carrier-protein] synthetase (n-C14:0), EC 6.2.1.20
   Acyl carrier protein + ATP + Tetradecanoate (n-C14:0) => AMP + Myristoyl-ACP (n-C14:0ACP) + Diphosphate  (cytosol)
   Genes: WP_024995788.1

34. Acyl-[acyl-carrier-protein] synthetase  (n-C14:1), EC 6.2.1.20
   Acyl carrier protein + ATP + Tetradecenoate (n-C14:1) => AMP + Diphosphate + Cis-tetradec-7-enoyl-[acyl-carrier protein] (n-C14:1)  (cytosol)
   Genes: WP_024995788.1

35. 3-oxoacyl-[acyl-carrier-protein] synthase (n-C16:1), EC 2.3.1.41
   H+ + Malonyl-[acyl-carrier protein] + Cis-tetradec-7-enoyl-[acyl-carrier protein] (n-C14:1) => 3-oxo-cis-palm-9-eoyl-[acyl-carrier protein] + Acyl carrier protein + CO2  (cytosol)
   Genes: WP_024995437.1 or WP_024997438.1 or WP_024997564.1

36. 3-oxoacyl-[acyl-carrier-protein] reductase (n-C16:1), EC 1.1.1.100
   3-oxo-cis-palm-9-eoyl-[acyl-carrier protein] + H+ + NADPH => (R)-3-hydroxy-cis-palm-9-eoyl-[acyl-carrier protein] + NADP+  (cytosol)
   Genes: WP_024995451.1 or WP_024997304.1 or WP_081698279.1

37. 3-hydroxyacyl-[acyl-carrier-protein] dehydratase (n-C16:1), EC 4.2.1.61
   (R)-3-hydroxy-cis-palm-9-eoyl-[acyl-carrier protein] => H2O + Trans-3-cis-9-palmitoleoyl-[acyl-carrier protein]  (cytosol)
   Genes: WP_024997436.1

38. Enoyl-[acyl-carrier-protein] reductase (NADH) (n-C16:1), EC 1.3.1.9
   H+ + NADH + Trans-3-cis-9-palmitoleoyl-[acyl-carrier protein] => Cis-hexadec-9-enoyl-[acyl-carrier protein] (n-C16:1) + NAD+  (cytosol)
   Genes: WP_027317840.1 or WP_027317914.1

39. 3-oxoacyl-[acyl-carrier-protein] synthase (n-C18:1), EC 2.3.1.179
   H+ + Cis-hexadec-9-enoyl-[acyl-carrier protein] (n-C16:1) + Malonyl-[acyl-carrier protein] => 3-oxo-cis-vacc-11-enoyl-[acyl-carrier protein] + Acyl carrier protein + CO2  (cytosol)
   Genes: WP_024995437.1 or WP_024997438.1 or WP_024997564.1

40. 3-oxoacyl-[acyl-carrier-protein] reductase (n-C18:1), EC 1.1.1.100
   3-oxo-cis-vacc-11-enoyl-[acyl-carrier protein] + H+ + NADPH => (R)-3-hydroxy-cis-vacc-11-enoyl-[acyl-carrier protein] + NADP+  (cytosol)
   Genes: WP_024995451.1 or WP_024997304.1 or WP_081698279.1

41. 3-hydroxyacyl-[acyl-carrier-protein] dehydratase (n-C18:1), EC 4.2.1.61
   (R)-3-hydroxy-cis-vacc-11-enoyl-[acyl-carrier protein] => H2O + Trans-3-cis-11-vacceoyl-[acyl-carrier protein]  (cytosol)
   Genes: WP_024997436.1

42. Enoyl-[acyl-carrier-protein] reductase (NADH) (n-C18:1), EC 1.3.1.9
   H+ + NADH + Trans-3-cis-11-vacceoyl-[acyl-carrier protein] => NAD+ + Cis-octadec-11-enoyl-[acyl-carrier protein] (n-C18:1)  (cytosol)
   Genes: WP_027317840.1 or WP_027317914.1

43. Enoyl-[acyl-carrier-protein] reductase (NADPH) (n-C18:1), EC 1.3.1.10
   H+ + NADPH + Trans-3-cis-11-vacceoyl-[acyl-carrier protein] => NADP+ + Cis-octadec-11-enoyl-[acyl-carrier protein] (n-C18:1)  (cytosol)
   Genes: WP_027317840.1

44. Acyl-[acyl-carrier-protein] synthetase  (n-C16:0), EC 6.2.1.20
   Acyl carrier protein + ATP + Hexadecanoate (n-C16:0) => AMP + Palmitoyl-ACP (n-C16:0ACP) + Diphosphate  (cytosol)
   Genes: WP_024995788.1

45. Acyl-[acyl-carrier-protein] synthetase  (n-C16:1)
   Acyl carrier protein + ATP + Hexadecenoate (n-C16:1) => AMP + Cis-hexadec-9-enoyl-[acyl-carrier protein] (n-C16:1) + Diphosphate  (cytosol)
   Genes: WP_024995788.1

46. Acyl-[acyl-carrier-protein] synthetase  (n-C18:1)
   Acyl carrier protein + ATP + Octadecenoate (n-C18:1) => AMP + Cis-octadec-11-enoyl-[acyl-carrier protein] (n-C18:1) + Diphosphate  (cytosol)
   Genes: WP_024995788.1

47. Acyl-[acyl-carrier-protein] synthetase  (n-C18:0), EC 6.2.1.20
   Acyl carrier protein + ATP + Octadecanoate (n-C18:0) => AMP + Octadecanoyl-ACP (n-C18:0ACP) + Diphosphate  (cytosol)
   Genes: WP_024995788.1

48. Acyl-[acyl-carrier-protein] synthetase  (n-C12:0), EC 6.2.1.
   Acyl carrier protein + ATP + Dodecanoate (n-C12:0) => AMP + Dodecanoyl-ACP (n-C12:0ACP) + Diphosphate  (cytosol)
   Genes: WP_024995788.1

49. Acyl-[acyl-carrier-protein] synthetase  (n-C10:0), EC 6.2.1.20
   Acyl carrier protein + ATP + Decanoate (n-C10:0) => AMP + Decanoyl-ACP (n-C10:0ACP) + Diphosphate  (cytosol)
   Genes: WP_024995788.1

50. Acyl-[acyl-carrier-protein] synthetase  (n-C8:0), EC 6.2.1.
   Acyl carrier protein + ATP + Octanoate (n-C8:0) => AMP + Octanoyl-ACP (n-C8:0ACP) + Diphosphate  (cytosol)
   Genes: WP_024995788.1

51. Enoyl-[acyl-carrier-protein] reductase (NADPH) (n-C16:1), EC 1.3.1.10
   H+ + NADPH + Trans-3-cis-9-palmitoleoyl-[acyl-carrier protein] => Cis-hexadec-9-enoyl-[acyl-carrier protein] (n-C16:1) + NADP+  (cytosol)
   Genes: WP_027317840.1

52. Enoyl-[acyl-carrier-protein] reductase (NADPH) (n-C16:0), EC 1.3.1.10
   H+ + NADPH + Trans-Hexadec-2-enoyl-[acyl-carrier protein] => NADP+ + Palmitoyl-ACP (n-C16:0ACP)  (cytosol)
   Genes: WP_027317840.1

53. Enoyl-[acyl-carrier-protein] reductase (NADPH) (n-C14:0), EC 2.3.1.86
   H+ + NADPH + Trans-Tetradec-2-enoyl-[acyl-carrier protein] => Myristoyl-ACP (n-C14:0ACP) + NADP+  (cytosol)
   Genes: WP_027317840.1

54. Enoyl-[acyl-carrier-protein] reductase (NADPH) (n-C12:0), EC 2.3.1.86
   H+ + NADPH + Trans-Dodec-2-enoyl-[acyl-carrier protein] => Dodecanoyl-ACP (n-C12:0ACP) + NADP+  (cytosol)
   Genes: WP_027317840.1

55. Enoyl-[acyl-carrier-protein] reductase (NADPH) (n-C10:0), EC 2.3.1.86
   H+ + NADPH + Trans-Dec-2-enoyl-[acyl-carrier protein] => Decanoyl-ACP (n-C10:0ACP) + NADP+  (cytosol)
   Genes: WP_027317840.1

56. Trans-2-decenoyl-ACP isomerase
   Trans-Dec-2-enoyl-[acyl-carrier protein] <=> Cis-dec-3-enoyl-[acyl-carrier protein] (n-C10:1)  (cytosol)
   Genes: WP_024997436.1

57. 3-oxoacyl-[acyl-carrier-protein] synthase (n-C12:1), EC 2.3.1.41
   Cis-dec-3-enoyl-[acyl-carrier protein] (n-C10:1) + H+ + Malonyl-[acyl-carrier protein] => 3-oxo-cis-dodec-5-enoyl-[acyl-carrier protein] + Acyl carrier protein + CO2  (cytosol)
   Genes: WP_024995437.1 or WP_024997438.1 or WP_024997564.1

58. 3-oxoacyl-[acyl-carrier-protein] reductase (n-C12:1), EC 1.1.1.100
   3-oxo-cis-dodec-5-enoyl-[acyl-carrier protein] + H+ + NADPH => (R)-3-hydroxy-cis-dodec-5-enoyl-[acyl-carrier protein] + NADP+  (cytosol)
   Genes: WP_024995451.1 or WP_024997304.1 or WP_081698279.1

59. 3-hydroxyacyl-[acyl-carrier-protein] dehydratase (n-C12:1), EC 4.2.1.61
   (R)-3-hydroxy-cis-dodec-5-enoyl-[acyl-carrier protein] => H2O + Trans-3-cis-5-dodecenoyl-[acyl-carrier protein]  (cytosol)
   Genes: WP_024997436.1

60. Enoyl-[acyl-carrier-protein] reductase (NADH) (n-C12:1), EC 1.3.1.9
   H+ + NADH + Trans-3-cis-5-dodecenoyl-[acyl-carrier protein] => Cis-dodec-5-enoyl-[acyl-carrier protein] (n-C12:1) + NAD+  (cytosol)
   Genes: WP_027317840.1 or WP_027317914.1

61. 3-oxoacyl-[acyl-carrier-protein] synthase (n-C14:1), EC 2.3.1.41
   Cis-dodec-5-enoyl-[acyl-carrier protein] (n-C12:1) + H+ + Malonyl-[acyl-carrier protein] => 3-oxo-cis-myristol-7-eoyl-[acyl-carrier protein] + Acyl carrier protein + CO2  (cytosol)
   Genes: WP_024995437.1 or WP_024997438.1 or WP_024997564.1

62. 3-oxoacyl-[acyl-carrier-protein] reductase (n-C14:1), EC 1.1.1.100
   3-oxo-cis-myristol-7-eoyl-[acyl-carrier protein] + H+ + NADPH => (R)-3-hydroxy-cis-myristol-7-eoyl-[acyl-carrier protein] + NADP+  (cytosol)
   Genes: WP_024995451.1 or WP_024997304.1 or WP_081698279.1

63. 3-hydroxyacyl-[acyl-carrier-protein] dehydratase (n-C14:1), EC 4.2.1.61
   (R)-3-hydroxy-cis-myristol-7-eoyl-[acyl-carrier protein] => H2O + Trans-3-cis-7-myristoleoyl-[acyl-carrier protein]  (cytosol)
   Genes: WP_024997436.1

64. Enoyl-[acyl-carrier-protein] reductase (NADH) (n-C14:1), EC 1.3.1.9
   H+ + NADH + Trans-3-cis-7-myristoleoyl-[acyl-carrier protein] => NAD+ + Cis-tetradec-7-enoyl-[acyl-carrier protein] (n-C14:1)  (cytosol)
   Genes: WP_027317840.1 or WP_027317914.1

65. Enoyl-[acyl-carrier-protein] reductase (NADPH) (n-C14:1), EC 1.3.1.10
   H+ + NADPH + Trans-3-cis-7-myristoleoyl-[acyl-carrier protein] => NADP+ + Cis-tetradec-7-enoyl-[acyl-carrier protein] (n-C14:1)  (cytosol)
   Genes: WP_027317840.1

66. Enoyl-[acyl-carrier-protein] reductase (NADPH) (n-C12:1), EC 1.3.1.10
   H+ + NADPH + Trans-3-cis-5-dodecenoyl-[acyl-carrier protein] => Cis-dodec-5-enoyl-[acyl-carrier protein] (n-C12:1) + NADP+  (cytosol)
   Genes: WP_027317840.1

67. Enoyl-[acyl-carrier-protein] reductase (NADPH) (n-C8:0), EC 2.3.1.86
   H+ + NADPH + Trans-Oct-2-enoyl-[acyl-carrier protein] => NADP+ + Octanoyl-ACP (n-C8:0ACP)  (cytosol)
   Genes: WP_027317840.1

68. Enoyl-[acyl-carrier-protein] reductase (NADPH) (n-C6:0), EC 2.3.1.86
   H+ + NADPH + Trans-Hex-2-enoyl-[acyl-carrier protein] => Hexanoyl-ACP (n-C6:0ACP) + NADP+  (cytosol)
   Genes: WP_027317840.1

69. Enoyl-[acyl-carrier-protein] reductase (NADPH) (n-C4:0), EC 2.3.1.86
   But-2-enoyl-[acyl-carrier protein] + H+ + NADPH => Butyryl-ACP (n-C4:0ACP) + NADP+  (cytosol)
   Genes: WP_027317840.1

70. D-alanine-D-alanine ligase (reversible), EC 6.3.2.4
   2 D-Alanine + ATP <=> ADP + D-Alanyl-D-alanine + H+ + Phosphate  (cytosol)
   Genes: WP_024995289.1

71. UDP-N-acetylmuramoyl-L-alanyl-D-glutamyl-meso-2,6-diaminopimeloyl-D-alanyl-D-alanine synthetase, EC 6.3.2.10
   D-Alanyl-D-alanine + ATP + UDP-N-acetylmuramoyl-L-alanyl-D-gamma-glutamyl-meso-2,6-diaminopimelate => ADP + H+ + Phosphate + UDP-N-acetylmuramoyl-L-alanyl-D-glutamyl-meso-2,6-diaminopimeloyl-D-alanyl-D-alanine  (cytosol)
   Genes: WP_024995310.1

72. Phospho-N-acetylmuramoyl-pentapeptide-transferase (meso-2,6-diaminopimelate), EC 2.7.8.13
   Undecaprenyl phosphate + UDP-N-acetylmuramoyl-L-alanyl-D-glutamyl-meso-2,6-diaminopimeloyl-D-alanyl-D-alanine => Undecaprenyl-diphospho-N-acetylmuramoyl-L-alanyl-D-glutamyl-meso-2,6-diaminopimeloyl-D-alanyl-D-alanine + UMP  (cytosol)
   Genes: WP_024995384.1

73. UDP-N-acetylglucosamine-N-acetylmuramyl-(pentapeptide)pyrophosphoryl-undecaprenol N-acetylglucosamine transferase, EC 2.4.1.227
   UDP-N-acetyl-D-glucosamine + Undecaprenyl-diphospho-N-acetylmuramoyl-L-alanyl-D-glutamyl-meso-2,6-diaminopimeloyl-D-alanyl-D-alanine => H+ + Undecaprenyl-diphospho-N-acetylmuramoyl-(N-acetylglucosamine)-L-ala-D-glu-meso-2,6-diaminopimeloyl-D-ala-D-ala + UDP  (cytosol)
   Genes: WP_024995387.1

74. Fatty-acid-CoA ligase (decanoate transport via vectoral Co-A coupling)
   ATP [cytosol] + CoA [cytosol] + Decanoate (n-C10:0) [periplasm] + H+ [periplasm] => AMP [cytosol] + Decanoyl-CoA (n-C10:0CoA) [cytosol] + H+ [cytosol] + Diphosphate [cytosol]
   Genes: WP_024995788.1 or WP_024996052.1

75. Fatty-acid-CoA thioesterase (decanoate), EC 3.1.2.2
   Decanoyl-CoA (n-C10:0CoA) + H2O => CoA + Decanoate (n-C10:0) + H+  (cytosol)

76. Fatty-acid-CoA ligase (dodecanoate transport via vectoral Co-A coupling)
   ATP [cytosol] + CoA [cytosol] + Dodecanoate (n-C12:0) [periplasm] + H+ [periplasm] => AMP [cytosol] + Dodecanoyl-CoA (n-C12:0CoA) [cytosol] + H+ [cytosol] + Diphosphate [cytosol]
   Genes: WP_024995788.1 or WP_024996052.1

77. Fatty-acid-CoA thioesterase (dodecanoate), EC 3.1.2.2
   Dodecanoyl-CoA (n-C12:0CoA) + H2O => CoA + Dodecanoate (n-C12:0) + H+  (cytosol)

78. Fatty-acid-CoA ligase (tetradecanoate transport via vectoral Co-A coupling)
   ATP [cytosol] + CoA [cytosol] + H+ [periplasm] + Tetradecanoate (n-C14:0) [periplasm] => AMP [cytosol] + H+ [cytosol] + Diphosphate [cytosol] + Tetradecanoyl-CoA (n-C14:0CoA) [cytosol]
   Genes: WP_024995788.1 or WP_024996052.1

79. Fatty-acid-CoA thioesterase (tetradecanoate), EC 3.1.2.2
   H2O + Tetradecanoyl-CoA (n-C14:0CoA) => CoA + H+ + Tetradecanoate (n-C14:0)  (cytosol)

80. Fatty-acid-CoA ligase (tetradecenoate transport via vectoral Co-A coupling)
   ATP [cytosol] + CoA [cytosol] + H+ [periplasm] + Tetradecenoate (n-C14:1) [periplasm] => AMP [cytosol] + H+ [cytosol] + Diphosphate [cytosol] + Tetradecenoyl-CoA (n-C14:1CoA) [cytosol]
   Genes: WP_024995788.1 or WP_024996052.1

81. Fatty-acid-CoA thioesterase (tetradecenoate)
   H2O + Tetradecenoyl-CoA (n-C14:1CoA) => CoA + H+ + Tetradecenoate (n-C14:1)  (cytosol)

82. Fatty-acid-CoA ligase (hexadecanoate transport via vectoral Co-A coupling)
   ATP [cytosol] + CoA [cytosol] + H+ [periplasm] + Hexadecanoate (n-C16:0) [periplasm] => AMP [cytosol] + H+ [cytosol] + Palmitoyl-CoA (n-C16:0CoA) [cytosol] + Diphosphate [cytosol]
   Genes: WP_024995788.1 or WP_024996052.1

83. Fatty-acid-CoA thioesterase (hexadecanoate), EC 3.1.2.22
   H2O + Palmitoyl-CoA (n-C16:0CoA) => CoA + H+ + Hexadecanoate (n-C16:0)  (cytosol)

84. Fatty-acid-CoA ligase (hexadecenoate transport via vectoral Co-A coupling)
   ATP [cytosol] + CoA [cytosol] + H+ [periplasm] + Hexadecenoate (n-C16:1) [periplasm] => AMP [cytosol] + H+ [cytosol] + Hexadecenoyl-CoA (n-C16:1CoA) [cytosol] + Diphosphate [cytosol]
   Genes: WP_024995788.1 or WP_024996052.1

85. Fatty-acid-CoA thioesterase (hexadecenoate)
   H2O + Hexadecenoyl-CoA (n-C16:1CoA) => CoA + H+ + Hexadecenoate (n-C16:1)  (cytosol)

86. Fatty-acid-CoA ligase (octadecanoate transport via vectoral Co-A coupling)
   ATP [cytosol] + CoA [cytosol] + H+ [periplasm] + Octadecanoate (n-C18:0) [periplasm] => AMP [cytosol] + H+ [cytosol] + Diphosphate [cytosol] + Stearoyl-CoA (n-C18:0CoA) [cytosol]
   Genes: WP_024995788.1 or WP_024996052.1

87. Fatty-acid-CoA thioesterase (octadecanoate), EC 3.1.2.2
   H2O + Stearoyl-CoA (n-C18:0CoA) => CoA + H+ + Octadecanoate (n-C18:0)  (cytosol)

88. Fatty-acid-CoA ligase (octadecenoate transport via vectoral Co-A coupling)
   ATP [cytosol] + CoA [cytosol] + H+ [periplasm] + Octadecenoate (n-C18:1) [periplasm] => AMP [cytosol] + H+ [cytosol] + Octadecenoyl-CoA (n-C18:1CoA) [cytosol] + Diphosphate [cytosol]
   Genes: WP_024995788.1 or WP_024996052.1

89. Fatty-acid-CoA thioesterase (octadecenoate)
   H2O + Octadecenoyl-CoA (n-C18:1CoA) => CoA + H+ + Octadecenoate (n-C18:1)  (cytosol)

90. Fatty-acid-CoA ligase (hexanoate transport via vectoral Co-A coupling)
   ATP [cytosol] + CoA [cytosol] + H+ [periplasm] + Hexanoate (n-C6:0) [periplasm] => AMP [cytosol] + H+ [cytosol] + Hexanoyl-CoA (n-C6:0CoA) [cytosol] + Diphosphate [cytosol]
   Genes: WP_024995788.1 or WP_024996052.1

91. Fatty-acid-CoA thioesterase (hexanoate)
   H2O + Hexanoyl-CoA (n-C6:0CoA) => CoA + H+ + Hexanoate (n-C6:0)  (cytosol)

92. Fatty-acid-CoA ligase (octanoate transport via vectoral Co-A coupling)
   ATP [cytosol] + CoA [cytosol] + H+ [periplasm] + Octanoate (n-C8:0) [periplasm] => AMP [cytosol] + H+ [cytosol] + Octanoyl-CoA (n-C8:0CoA) [cytosol] + Diphosphate [cytosol]
   Genes: WP_024995788.1 or WP_024996052.1

93. Fatty-acid-CoA thioesterase (octanoate)
   H2O + Octanoyl-CoA (n-C8:0CoA) => CoA + H+ + Octanoate (n-C8:0)  (cytosol)

94. Alpha-D-glucose cytidylyltransferase, EC 2.7.7.33
   CTP + D-Glucose 1-phosphate + H+ <=> Diphosphate + CDP-glucose  (cytosol)

95. CDP glucose 4 6 dehydratase, EC 4.2.1.45
   CDP-glucose => H2O + CDP-4-dehydro-6-deoxy-D-glucose  (cytosol)

96. CDP 4 dehydro 6 deoxyglucose reductase
   H+ + NADH + CDP-4-dehydro-6-deoxy-D-glucose => H2O + NAD+ + CDP-4-dehydro-3-6-dideoxy-D-glucose  (cytosol)

97. CDP abequose synthase
   H+ + NADH + CDP-4-dehydro-3-6-dideoxy-D-glucose => NAD+ + CDP-abequose  (cytosol)

98. Abequosyl transferase
   CDP-abequose + Undecaprenyl diphosphate galactose-rhamnose-mannose => CDP + H+ + Undecaprenyl diphosphate galactose-rhamnose-mannose-abequose  (cytosol)

99. O-antigen Acetyl-Transferase
   Acetyl-CoA + Undecaprenyl diphosphate galactose-rhamnose-mannose-abequose => CoA + Undecaprenyl diphosphate galactose-rhamnose-mannose-abequose-acetyl  (cytosol)

100. Glucose-1-phosphate thymidylyltransferase, EC 2.7.7.24
   DTTP + D-Glucose 1-phosphate + H+ => DTDPglucose + Diphosphate  (cytosol)
   Genes: WP_024996098.1 or WP_024996813.1

101. DTDPglucose 4,6-dehydratase, EC 4.2.1.46
   DTDPglucose => DTDP-4-dehydro-6-deoxy-D-glucose + H2O  (cytosol)
   Genes: WP_024996101.1 or WP_024996814.1

102. DTDP-4-dehydrorhamnose 3,5-epimerase, EC 5.1.3.13
   DTDP-4-dehydro-6-deoxy-D-glucose => DTDP-4-dehydro-6-deoxy-L-mannose  (cytosol)
   Genes: WP_024997012.1

103. DTDP-4-dehydrorhamnose reductase, EC 1.1.1.133
   DTDP-4-dehydro-6-deoxy-L-mannose + H+ + NADPH => DTDP-L-rhamnose + NADP+  (cytosol)
   Genes: WP_024997099.1

104. Rhamnosyl transferase
   DTDP-L-rhamnose + Undecaprenyl diphosphate galactose => DTDP + H+ + Undecaprenyl diphosphate galactose-rhamnose  (cytosol)

105. Mannosyl transferase
   GDP-D-mannose + Undecaprenyl diphosphate galactose-rhamnose => GDP + H+ + Undecaprenyl diphosphate galactose-rhamnose-mannose  (cytosol)

106. Glutamine-fructose-6-phosphate transaminase, EC 2.6.1.16
   D-Fructose 6-phosphate + L-Glutamine => D-Glucosamine 6-phosphate + L-Glutamate  (cytosol)
   Genes: WP_024995611.1

107. Glutamate racemase, EC 5.1.1.3
   D-Glutamate <=> L-Glutamate  (cytosol)
   Genes: WP_024995283.1

108. Mannose-1-phosphate guanylyltransferase (GDP), EC 2.7.7.22
   GDP + H+ + D-Mannose 1-phosphate => GDP-D-mannose + Phosphate  (cytosol)
   Genes: WP_024996927.1

109. Myo-inositol 1-phosphatase, EC 3.1.3.25
   H2O + 1D-myo-Inositol 1-phosphate => Myo-Inositol + Phosphate  (cytosol)
   Genes: WP_024997321.1

110. UDP-N-acetylglucosamine diphosphorylase, EC 2.7.7.23
   N-Acetyl-D-glucosamine 1-phosphate + H+ + UTP => Diphosphate + UDP-N-acetyl-D-glucosamine  (cytosol)

111. UDP-N-acetylglucosamine 1-carboxyvinyltransferase, EC 2.5.1.7
   Phosphoenolpyruvate + UDP-N-acetyl-D-glucosamine => Phosphate + UDP-N-acetyl-3-O-(1-carboxyvinyl)-D-glucosamine  (cytosol)
   Genes: WP_024996824.1

112. UDP-N-acetylenolpyruvoylglucosamine reductase, EC 1.3.1.98
   H+ + NADPH + UDP-N-acetyl-3-O-(1-carboxyvinyl)-D-glucosamine => NADP+ + UDP-N-acetylmuramate  (cytosol)
   Genes: WP_024996117.1

113. UDP-N-acetylmuramoyl-L-alanine synthetase, EC 6.3.2.8
   L-Alanine + ATP + UDP-N-acetylmuramate => ADP + H+ + Phosphate + UDP-N-acetylmuramoyl-L-alanine  (cytosol)
   Genes: WP_027317693.1

114. UDP-N-acetylmuramoyl-L-alanyl-D-glutamate synthetase, EC 6.3.2.9
   ATP + D-Glutamate + UDP-N-acetylmuramoyl-L-alanine => ADP + H+ + Phosphate + UDP-N-acetylmuramoyl-L-alanyl-D-glutamate  (cytosol)
   Genes: WP_024995385.1

115. UDP-N-acetylmuramoyl-L-alanyl-D-glutamyl-meso-2,6-diaminopimelate synthetase, EC 6.3.2.13
   Meso-2,6-Diaminoheptanedioate + ATP + UDP-N-acetylmuramoyl-L-alanyl-D-glutamate => ADP + H+ + Phosphate + UDP-N-acetylmuramoyl-L-alanyl-D-gamma-glutamyl-meso-2,6-diaminopimelate  (cytosol)
   Genes: WP_024995383.1

116. Undecaprenyl-diphosphatase
   H2O + Undecaprenyl diphosphate => H+ + Phosphate + Undecaprenyl phosphate  (cytosol)
   Genes: WP_024995270.1 or WP_024995964.1

117. Undecaprenol-phosphate galactosephosphotransferase
   2 H+ + Undecaprenyl phosphate + UDPgalactose => UMP + Undecaprenyl diphosphate galactose  (cytosol)

118. Undecaprenyl-diphosphatase (periplasm)
   H2O + Undecaprenyl diphosphate => H+ + Phosphate + Undecaprenyl phosphate  (extracellular space)
   Genes: WP_024995964.1

119. UDPglucose 6-dehydrogenase, EC 1.1.1.22
   H2O + 2 NAD+ + UDPglucose => 3 H+ + 2 NADH + UDP-D-glucuronate  (cytosol)
   Genes: WP_024995573.1